Phosphatidylinositol signaling system in Yarrowia lipolytica
Subsystem of v4.1.2 (Halion1/dFBA-Y.lipo), a genome-scale metabolic model of Yarrowia lipolytica. It holds 25 reactions and 8 genes.

- 4-diphospho-1D-myo-inositol pentakisphosphate + ATP + 2 H+ => 4,5-bis(diphospho)-1D-myo-inositol tetrakisphosphate + ADP + H2O in the cytoplasm. 4PP-IP5 pyrophosphorylation to 4,5-PP2-IP4 (EC 2.7.4.21), encoded by YALI0F14025g. PMID 17412958. Reaction included due to orthology with S. cerevisiae gene, added by getModelFromHomology
- ATP + H+ + myo-inositol hexakisphosphate => 5-diphospho-1D-myo-inositol pentakisphosphate + ADP in the cytoplasm. 5-diphosphoinositol-1,2,3,4,6-pentakisphosphate synthase (EC 2.7.4.21), encoded by YALI0F14025g. PMID 11956213. KEGG R09087. Reaction included due to orthology with S. cerevisiae gene, added by getModelFromHomology
- 6-diphospho-1D-myo-inositol pentakisphosphate + ATP + 2 H+ => 5,6-bis(diphospho)-1D-myo-inositol tetrakisphosphate + ADP + H2O in the cytoplasm. 6PP-IP5 pyrophosphorylation to 5,6-PP2-IP4 (EC 2.7.4.21), encoded by YALI0F14025g. PMID 17412958. Reaction included due to orthology with S. cerevisiae gene, added by getModelFromHomology
- ATP + 5 H+ + myo-inositol 1,3,4,5,6-pentakisphosphate + 2 phosphate => 5,6-bis(diphospho)-1D-myo-inositol tetrakisphosphate + ADP + 2 H2O in the cytoplasm. diphosphoinositol-1,3,4,6-tetrakisphosphate synthase (EC 2.7.4.21), encoded by YALI0F14025g. PMID 11956213. Reaction included due to orthology with S. cerevisiae gene, added by getModelFromHomology
- 1D-myo-inositol 1-phosphate + H2O => myo-inositol + phosphate in the cytoplasm. myo-inositol 1-phosphatase (EC 3.1.3.25), encoded by YALI0D04378g. PMID 10844654. KEGG R01185. Reaction included due to orthology and bidirectional BLAST with S. cerevisiae gene, added by getModelFromHomology
- H2O + 1-phosphatidyl-1D-myo-inositol 4,5-bisphosphate => H+ + 1D-myo-inositol 1,4,5-trisphosphate + diglyceride in the cytoplasm. PI 4,5-P2 phospholipase C (EC 3.1.4.11), encoded by YALI0C04180g. PMID 17382260. Reaction included due to bidirectional BLAST with S. cerevisiae gene, collapsed lipid metabolism
- H2O + 1-phosphatidyl-1D-myo-inositol 4,5-bisphosphate => 1D-myo-inositol 1,4,5-trisphosphate + H+ + diglyceride in the nucleus. PI 4,5-P2 phospholipase C (EC 3.1.4.11), encoded by YALI0C04180g. PMID 17382260. Reaction included due to bidirectional BLAST with S. cerevisiae gene, collapsed lipid metabolism
- 1D-myo-inositol 1,4,5-trisphosphate + ATP + H+ => 1D-myo-inositol 1,4,5,6-tetrakisphosphate + ADP in the nucleus. inositol-1,4,5-triphosphate 6-kinase, nucleus (EC 2.7.1.151), encoded by YALI0B11286g. PMID 11956213. KEGG R05800. Reaction included due to orthology with S. cerevisiae gene, added by getModelFromHomology
- 1D-myo-inositol 1,4,5,6-tetrakisphosphate + ATP + H+ => ADP + myo-inositol 1,3,4,5,6-pentakisphosphate in the nucleus. inositol-1,4,5,6- tetrakisphosphate 3-kinase, nucleus (EC 2.7.1.151), encoded by YALI0B11286g. PMID 11956213. KEGG R05801. Reaction included due to orthology with S. cerevisiae gene, added by getModelFromHomology
- ATP + H+ + myo-inositol 1,3,4,5,6-pentakisphosphate => ADP + myo-inositol hexakisphosphate in the nucleus. inositol-1,3,4,5,6-pentakisphosphate 2-kinase (EC 2.7.1.158), encoded by YALI0E07161g. PMID 10960485. KEGG R05202. Reaction curated in iYali4.0
- 1D-myo-inositol 1,4,5-trisphosphate + ATP + H+ => 1D-myo-inositol 1,3,4,5-tetrakisphosphate + ADP in the nucleus. inositol-1,4,5-trisphosphate 3-kinase, nucleus (EC 2.7.1.151), encoded by YALI0B11286g. PMID 11956213. KEGG R03433. Reaction included due to orthology with S. cerevisiae gene, added by getModelFromHomology
- 1D-myo-inositol 1,3,4,5-tetrakisphosphate + ATP + H+ => ADP + myo-inositol 1,3,4,5,6-pentakisphosphate in the nucleus. inositol-1,3,4,5-triphosphate 6-kinase, nucleus (EC 2.7.1.151), encoded by YALI0B11286g. PMID 11956213. Reaction included due to orthology with S. cerevisiae gene, added by getModelFromHomology
- H2O + 1-phosphatidyl-1D-myo-inositol 3-phosphate => phosphate + 1-phosphatidyl-1D-myo-inositol in the endoplasmic reticulum membrane. PI 3-P phosphatase (EC 3.1.3.-), encoded by YALI0D05995g. PMID 22345606. Reaction included due to bidirectional BLAST with S. cerevisiae gene, collapsed lipid metabolism
- H2O + 1-phosphatidyl-1D-myo-inositol 3-phosphate => phosphate + 1-phosphatidyl-1D-myo-inositol in the Golgi membrane. PI 3-P phosphatase (EC 3.1.3.-), encoded by YALI0D05995g. PMID 22345606. Reaction included due to bidirectional BLAST with S. cerevisiae gene, collapsed lipid metabolism
- H2O + 1-phosphatidyl-1D-myo-inositol 4-phosphate => phosphate + 1-phosphatidyl-1D-myo-inositol in the Golgi membrane. PI 4-P phosphatase (EC 3.1.3.-), encoded by YALI0D05995g. PMID 22345606. Reaction included due to bidirectional BLAST with S. cerevisiae gene, collapsed lipid metabolism
- H2O + 1-phosphatidyl-1D-myo-inositol 3,5-bisphosphate => phosphate + 1-phosphatidyl-1D-myo-inositol 3-phosphate in the cell envelope. PI 3,5-P2 phosphatase (EC 3.1.3.-, 3.1.3.36), encoded by YALI0D06413g. PMID 22345606. Reaction included due to bidirectional BLAST with S. cerevisiae gene, collapsed lipid metabolism
- H2O + 1-phosphatidyl-1D-myo-inositol 3-phosphate => phosphate + 1-phosphatidyl-1D-myo-inositol in the cell envelope. PI 3-P phosphatase (EC 3.1.3.-, 3.1.3.36), encoded by YALI0D06413g. PMID 22345606. Reaction included due to bidirectional BLAST with S. cerevisiae gene, collapsed lipid metabolism
- H2O + 1-phosphatidyl-1D-myo-inositol 3,5-bisphosphate => phosphate + 1-phosphatidyl-1D-myo-inositol 3-phosphate in the cytoplasm. PI 3,5-P2 phosphatase (EC 3.1.3.-, 3.1.3.36), encoded by YALI0D06413g. PMID 22345606. Reaction included due to bidirectional BLAST with S. cerevisiae gene, collapsed lipid metabolism
- H2O + 1-phosphatidyl-1D-myo-inositol 3-phosphate => phosphate + 1-phosphatidyl-1D-myo-inositol in the cytoplasm. PI 3-P phosphatase (EC 3.1.3.-, 3.1.3.36, 3.1.3.64), encoded by YALI0D06413g. PMID 22345606. Reaction included due to bidirectional BLAST with S. cerevisiae gene, collapsed lipid metabolism
- H2O + 1-phosphatidyl-1D-myo-inositol 4,5-bisphosphate => phosphate + 1-phosphatidyl-1D-myo-inositol 4-phosphate in the cell envelope. PI 4,5-P2 phosphatase (EC 3.1.3.-, 3.1.3.36), encoded by YALI0D06413g. PMID 22345606. Reaction included due to bidirectional BLAST with S. cerevisiae gene, collapsed lipid metabolism
- H2O + 1-phosphatidyl-1D-myo-inositol 4-phosphate => phosphate + 1-phosphatidyl-1D-myo-inositol in the cell envelope. PI 4-P phosphatase (EC 3.1.3.-, 3.1.3.36), encoded by YALI0D06413g. PMID 22345606. Reaction included due to bidirectional BLAST with S. cerevisiae gene, collapsed lipid metabolism
- H2O + 1-phosphatidyl-1D-myo-inositol 4,5-bisphosphate => phosphate + 1-phosphatidyl-1D-myo-inositol 4-phosphate in the cytoplasm. PI 4,5-P2 phosphatase (EC 3.1.3.-, 3.1.3.36), encoded by YALI0D06413g. PMID 22345606. Reaction included due to bidirectional BLAST with S. cerevisiae gene, collapsed lipid metabolism
- H2O + 1-phosphatidyl-1D-myo-inositol 4-phosphate => phosphate + 1-phosphatidyl-1D-myo-inositol in the cytoplasm. PI 4-P phosphatase (EC 3.1.3.-, 3.1.3.36), encoded by YALI0D06413g. PMID 22345606. Reaction included due to bidirectional BLAST with S. cerevisiae gene, collapsed lipid metabolism
- H2O + 1-phosphatidyl-1D-myo-inositol 4,5-bisphosphate => phosphate + 1-phosphatidyl-1D-myo-inositol 4-phosphate in the endoplasmic reticulum membrane. PI 4,5-P2 phosphatase (EC 3.1.3.36), encoded by YALI0F12177g. PMID 22345606. Reaction included due to bidirectional BLAST with S. cerevisiae gene, collapsed lipid metabolism
- H2O + 1-phosphatidyl-1D-myo-inositol 4-phosphate => phosphate + 1-phosphatidyl-1D-myo-inositol in the endoplasmic reticulum membrane. PI 4-P phosphatase (EC 3.1.3.-), encoded by YALI0D05995g. PMID 22345606. Reaction included due to bidirectional BLAST with S. cerevisiae gene, collapsed lipid metabolism

Genes: YALI0F14025g, YALI0E07161g, YALI0B11286g, YALI0D04378g, YALI0C04180g, YALI0D06413g, YALI0D05995g, YALI0F12177g